SR_RA (itsamit/BovineGut): Primary bile acid biosynthesis
Organism: an organism or community that the file does not name
14 reactions and 15 genes.
The model file names no subsystems; reactions are grouped by the subsystem or pathway that their identifiers have in BiGG, VMH, KEGG or MetaCyc, so a group may be only a fragment of its pathway.

- Taurochenodeoxycholate + H2O ⇌ Taurine + Chenodiol in the c0sr. chenodeoxycholoyltaurine amidohydrolase (EC 3.5.1.24, 3.5.1.74), encoded by fig|6666666.1104745.peg.2892 or fig|6666666.1104745.peg.1292 or fig|6666666.1104745.peg.2749 or fig|6666666.1104745.peg.1230 or fig|6666666.1104745.peg.1304 or fig|6666666.1104745.peg.37 or fig|6666666.1104745.peg.1610 or fig|6666666.1104745.peg.1528 or fig|6666666.1104745.peg.2882 or fig|6666666.1104745.peg.2305 or fig|6666666.1104745.peg.2614.
- Taurocholate + H2O ⇌ Taurine + Cholate in the c0sr. Taurocholate amidohydrolase (EC 3.5.1.24), encoded by fig|6666666.1104745.peg.1292 or fig|6666666.1104745.peg.2892 or fig|6666666.1104745.peg.1230 or fig|6666666.1104745.peg.2749 or fig|6666666.1104745.peg.1304 or fig|6666666.1104745.peg.37 or fig|6666666.1104745.peg.1610 or fig|6666666.1104745.peg.2882 or fig|6666666.1104745.peg.2305 or fig|6666666.1104745.peg.1528 or fig|6666666.1104745.peg.2614.
- Glycocholate + H2O ⇌ Cholate + Glycine in the c0sr. Glycocholate amidohydrolase (EC 3.5.1.24), encoded by fig|6666666.1104745.peg.37 or fig|6666666.1104745.peg.1610 or fig|6666666.1104745.peg.2882 or fig|6666666.1104745.peg.2305 or fig|6666666.1104745.peg.1528 or fig|6666666.1104745.peg.2614 or fig|6666666.1104745.peg.2892 or fig|6666666.1104745.peg.1292 or fig|6666666.1104745.peg.1230 or fig|6666666.1104745.peg.2749 or fig|6666666.1104745.peg.1304.
- Glycochenodeoxycholate + H2O ⇌ Glycine + Chenodiol in the c0sr. Glycochenodeoxycholate amidohydrolase (EC 3.5.1.24), encoded by fig|6666666.1104745.peg.1292 or fig|6666666.1104745.peg.2892 or fig|6666666.1104745.peg.2749 or fig|6666666.1104745.peg.1230 or fig|6666666.1104745.peg.1304 or fig|6666666.1104745.peg.37 or fig|6666666.1104745.peg.1610 or fig|6666666.1104745.peg.1528 or fig|6666666.1104745.peg.2882 or fig|6666666.1104745.peg.2305 or fig|6666666.1104745.peg.2614.
- Choloyl-CoA + Propionyl-CoA ⇌ 3alpha,7alpha,12alpha-Trihydroxy-5beta-24-oxocholestanoyl-CoA + CoA in the c0sr. 3alpha 7alpha 12alpha trihydroxy 5beta cholanoyl CoA propanoyl CoA C acyltransferase (EC 2.3.1.176), encoded by fig|6666666.1104745.peg.2818.
- Chenodeoxycholoyl-CoA + Propionyl-CoA ⇌ 3alpha,7alpha-Dihydroxy-5beta-24-oxocholestanoyl-CoA + CoA in the c0sr. Propanoyl-CoA:acetyl-CoA C-acyltransferase (EC 2.3.1.176), encoded by fig|6666666.1104745.peg.2818.
- Taurochenodeoxycholate + H2O ⇌ Taurine + Chenodiol in the c0ra. chenodeoxycholoyltaurine amidohydrolase (EC 3.5.1.24, 3.5.1.74), encoded by fig|6666666.1104744.peg.2012.
- Taurocholate + H2O ⇌ Taurine + Cholate in the c0ra. Taurocholate amidohydrolase (EC 3.5.1.24), encoded by fig|6666666.1104744.peg.2012.
- Glycocholate + H2O ⇌ Cholate + Glycine in the c0ra. Glycocholate amidohydrolase (EC 3.5.1.24), encoded by fig|6666666.1104744.peg.2012.
- Glycochenodeoxycholate + H2O ⇌ Glycine + Chenodiol in the c0ra. Glycochenodeoxycholate amidohydrolase (EC 3.5.1.24), encoded by fig|6666666.1104744.peg.2012.
- Choloyl-CoA + Propionyl-CoA ⇌ 3alpha,7alpha,12alpha-Trihydroxy-5beta-24-oxocholestanoyl-CoA + CoA in the c0ra. 3alpha 7alpha 12alpha trihydroxy 5beta cholanoyl CoA propanoyl CoA C acyltransferase (EC 2.3.1.176), encoded by fig|6666666.1104744.peg.78.
- 3alpha,7alpha,12alpha,24-Tetrahydroxy-5beta-cholestanoyl-CoA + NAD ⇌ NADH + H+ + 3alpha,7alpha,12alpha-Trihydroxy-5beta-24-oxocholestanoyl-CoA in the c0ra. 3alpha 7alpha 12alpha 24 tetrahydroxy 5beta cholestanoyl CoA NAD plus oxidoreductase (EC 1.1.1.35), encoded by fig|6666666.1104744.peg.2092.
- 3alpha,7alpha,24-Trihydroxy-5beta-cholestanoyl-CoA + NAD ⇌ 3alpha,7alpha-Dihydroxy-5beta-24-oxocholestanoyl-CoA + NADH + H+ in the c0ra. 3alpha 7alpha 24 trihydroxy 5beta cholestanoyl CoA NAD plus oxidoreductase (EC 1.1.1.35), encoded by fig|6666666.1104744.peg.2092.
- Chenodeoxycholoyl-CoA + Propionyl-CoA ⇌ CoA + 3alpha,7alpha-Dihydroxy-5beta-24-oxocholestanoyl-CoA in the c0ra. Propanoyl-CoA:acetyl-CoA C-acyltransferase (EC 2.3.1.176), encoded by fig|6666666.1104744.peg.78.